One subsystem of Limosilactobacillus_ingluviei_MAG_02_testmultiplegenomes (TheMEMOLab/SalmonMicrobialGenomeAtlas_SMGA), a genome-scale metabolic model of Limosilactobacillus ingluviei: 9 reactions and 9 genes.

reaction | equation | compartment | EC | gene rule | PMID
N-Acetylglucosamine-6-Phosphate Deacetylase | N-acetyl-D-glucosamine 6-phosphate(2-) + H2O => Acetate + D-Glucosamine 6-phosphate | cytosol | 3.5.1.25 | Limosilactobacillus_ingluviei_MAG_02__testmultiplegenomes.RAST.CDS.1156 | -
Glucosamine-6-Phosphate Deaminase | D-Glucosamine 6-phosphate + H2O => D-Fructose 6-phosphate + Ammonium | cytosol | 3.5.99.6 | Limosilactobacillus_ingluviei_MAG_02__testmultiplegenomes.RAST.CDS.1155 | -
Glutamine-Fructose-6-Phosphate Transaminase | D-Fructose 6-phosphate + L-glutamine => D-Glucosamine 6-phosphate + L-glutamate | cytosol | 2.6.1.16 | Limosilactobacillus_ingluviei_MAG_02__testmultiplegenomes.RAST.CDS.159 | -
N-acetylgalactosamine-6-phosphate amidohydrolase | N-Acetyl-D-galactosamine 6-phosphate + H2O => Acetate + D-galactosamine-6-phosphate | cytosol | - | Limosilactobacillus_ingluviei_MAG_02__testmultiplegenomes.RAST.CDS.1156 | -
UDP-N-Acetylglucosamine Diphosphorylase | N-Acetyl-D-glucosamine 1-phosphate + H+ + UTP => Diphosphate + UDP-N-acetyl-alpha-D-glucosamine(2-) | cytosol | 2.7.7.23 | Limosilactobacillus_ingluviei_MAG_02__testmultiplegenomes.RAST.CDS.738 and Limosilactobacillus_ingluviei_MAG_02__testmultiplegenomes.RAST.CDS.738 | -
UDP-N-acetylglucosamine 2-epimerase | UDP-N-acetyl-alpha-D-glucosamine(2-) <=> UDP-N-acetyl-D-mannosamine | cytosol | 5.1.3.14 | Limosilactobacillus_ingluviei_MAG_02__testmultiplegenomes.RAST.CDS.103 or Limosilactobacillus_ingluviei_MAG_02__testmultiplegenomes.RAST.CDS.666 | -
UDP-N-acetyl-D-glucosamine 2-epimerase (Hydrolysis) | H2O + UDP-N-acetyl-alpha-D-glucosamine(2-) <=> N-acetyl-D-mannosamine + H+ + UDP | cytosol | 3.2.1.183, 5.1.3.14, 5.1.3.7 | Limosilactobacillus_ingluviei_MAG_02__testmultiplegenomes.RAST.CDS.103 or Limosilactobacillus_ingluviei_MAG_02__testmultiplegenomes.RAST.CDS.666 | -
UDP-N-acetylglucosamine acyltransferase | (R)-3-Hydroxytetradecanoyl-[acyl-carrier protein] + UDP-N-acetyl-alpha-D-glucosamine(2-) <=> acyl carrier protein + UDP-3-O-(3-hydroxytetradecanoyl)-N-acetylglucosamine | cytosol | 2.3.1.129 | Limosilactobacillus_ingluviei_MAG_02__testmultiplegenomes.RAST.CDS.253 or Limosilactobacillus_ingluviei_MAG_02__testmultiplegenomes.RAST.CDS.423 | -
UDP-N-acetylglucosamine 1-carboxyvinyltransferase (EC 2.5.1.7) | Phosphoenolpyruvate + UDP-N-acetyl-alpha-D-glucosamine(2-) <=> phosphate + UDP-N-acetyl-3-O-(1-carboxyvinyl)-D-glucosamine | cytosol | 2.5.1.7 | Limosilactobacillus_ingluviei_MAG_02__testmultiplegenomes.RAST.CDS.719 | -

Genes: Limosilactobacillus_ingluviei_MAG_02__testmultiplegenomes.RAST.CDS.1156, Limosilactobacillus_ingluviei_MAG_02__testmultiplegenomes.RAST.CDS.1155, Limosilactobacillus_ingluviei_MAG_02__testmultiplegenomes.RAST.CDS.159, Limosilactobacillus_ingluviei_MAG_02__testmultiplegenomes.RAST.CDS.103, Limosilactobacillus_ingluviei_MAG_02__testmultiplegenomes.RAST.CDS.666, Limosilactobacillus_ingluviei_MAG_02__testmultiplegenomes.RAST.CDS.253, Limosilactobacillus_ingluviei_MAG_02__testmultiplegenomes.RAST.CDS.423, Limosilactobacillus_ingluviei_MAG_02__testmultiplegenomes.RAST.CDS.719, Limosilactobacillus_ingluviei_MAG_02__testmultiplegenomes.RAST.CDS.738

Subsystem: Aminosugar metabolism